Gut microbiome atlas model msp_0760: Pyrimidine metabolism
Organism: Clostridium sp. 29 15 & CAG:265 (metagenomic species pangenome msp_0760)
45 reactions.
The model file names no subsystems; reactions are grouped by the subsystem or pathway that their identifiers have in BiGG, VMH, KEGG or MetaCyc, so a group may be only a fragment of its pathway.

1. Cytidine-5'-monophosphate phosphoribo(deoxyribo)hydrolase, EC 3.2.2.10
   H2O + CMP <-> ribose-5-phosphate + Cytosine  (cytosol)

2. Cytosine aminohydrolase, EC 3.5.4.1
   H2O + H+ + Cytosine -> NH3 + Uracil  (cytosol)

3. UMP:pyrophosphate phosphoribosyltransferase, EC 2.4.2.9
   Uracil + PRPP -> PPi + UMP  (cytosol)

4. ATP:nucleoside-phosphate phosphotransferase, EC 2.7.4.4, 2.7.4.14, 2.7.4.22, 2.7.4.-
   ATP + UMP <-> ADP + UDP  (cytosol)

5. Orotidine-5'-phosphate carboxy-lyase, EC 4.1.1.23
   H+ + Orotidylic acid <-> CO2 + UMP  (cytosol)

6. Uridine:orthophosphate ribosyltransferase, EC 2.4.2.2, 2.4.2.3
   Phosphate + H+ + Uridine <-> Uracil + Ribose 1-phosphate  (cytosol)

7. deoxyuridine:orthophosphate 2-deoxy-D-ribosyltransferase, EC 2.4.2.1, 2.4.2.4, 2.4.2.23, 2.4.2.2
   Phosphate + H+ + Deoxyuridine <-> Uracil + deoxyribose-1-phosphate  (cytosol)

8. Thymidine:orthophosphate deoxyribosyltransferase, EC 2.4.2.4
   Phosphate + H+ + Thymidine <-> Thymine + deoxyribose-1-phosphate  (cytosol)

9. Cytidine:orthophosphate alpha-D-ribosyltransferase, EC 2.4.2.2
   Phosphate + H+ + Cytidine <-> Cytosine + Ribose 1-phosphate  (cytosol)

10. ATP:CMP phosphotransferase, EC 2.7.4.14
   ATP + CMP <-> ADP + CDP  (cytosol)

11. Carbon-dioxide:L-glutamine amido-ligase (ADP-forming,, EC 6.3.5.5
   H2O + 2 ATP + L-Glutamine + H2CO3 -> 2 ADP + Phosphate + L-Glutamate + H+ + Carbamoylphosphate  (cytosol)

12. Carbamoyl-phosphate:L-aspartate carbamoyltransferase, EC 2.1.3.2
   L-Aspartate + Carbamoylphosphate -> Phosphate + 2 H+ + N-Carbamoyl-L-aspartate  (cytosol)

13. (S)-Dihydroorotate amidohydrolase, EC 3.5.2.3
   H2O + S-Dihydroorotate <-> H+ + N-Carbamoyl-L-aspartate  (cytosol)

14. P1,P4-Bis(5'-nucleosyl)-tetraphosphate nucleotidohydrolase, EC 3.6.1.17
   H2O + UppppU -> UTP + UMP  (cytosol)

15. UTP:cytidine 5'-phosphotransferase, EC 2.7.1.48
   UTP + Cytidine -> UDP + CMP  (cytosol)

16. UTP:ammonia ligase(ADP-forming), EC 6.3.4.2
   ATP + NH3 + UTP <-> ADP + Phosphate + CTP + 2 H+  (cytosol)

17. UTP:ammonia ligase(ADP-forming), EC 6.3.4.2
   H2O + ATP + L-Glutamine + UTP -> ADP + Phosphate + L-Glutamate + CTP + 2 H+  (cytosol)

18. UTP:uridine 5'-phosphotransferase, EC 2.7.1.48
   UTP + Uridine -> UDP + UMP  (cytosol)

19. Ribonucleotide reductase: UTP, EC 1.17.4.2
   UTP + trdrd -> H2O + dUTP + trdox  (cytosol)

20. dUTP nucleotidohydrolase, EC 3.6.1.19, 3.6.1.23
   H2O + dUTP -> PPi + dUMP  (cytosol)

21. ATP:dTMP phosphotransferase, EC 2.7.4.4, 2.7.4.9
   ATP + dUMP <-> ADP + dUDP  (cytosol)

22. dUTP:uridine 5'-phosphotransferase, EC 2.7.1.48
   Uridine + dUTP -> UMP + dUDP  (cytosol)

23. dUTP:cytidine 5'-phosphotransferase, EC 2.7.1.48
   dUTP + Cytidine -> CMP + dUDP  (cytosol)

24. 5-Methylcytosine aminohydrolase, EC 3.5.4.1
   H2O + H+ + 5-Methylcytosine -> NH3 + Thymine  (cytosol)

25. (S)-Dihydroorotate:(acceptor) oxidoreductase, EC 1.3.1.14, 1.3.99.11, 1.3.3.2
   NADH + H+ + Orotate -> NAD + S-Dihydroorotate  (cytosol)

26. Orotidine-5'-phosphate:pyrophosphate phosphoribosyltransferase, EC 2.4.2.10
   PRPP + Orotate -> PPi + Orotidylic acid  (cytosol)

27. ATP:dTMP phosphotransferase, EC 2.7.4.12, 2.7.4.9
   ATP + dTMP <-> ADP + dTDP  (cytosol)

28. Deoxycytidine aminohydrolase, EC 3.5.4.14, 3.5.4.5
   H2O + H+ + Deoxycytidine -> NH3 + Deoxyuridine  (cytosol)

29. ATP:deoxyuridine 5'-phosphotransferase, EC 2.7.1.21
   ATP + Deoxyuridine -> ADP + dUMP  (cytosol)

30. ATP:pseudouridine 5'-phosphotransferase, EC 2.7.1.83
   ATP + Pseudouridine -> ADP + Pseudouridine 5'-phosphate  (cytosol)

31. 2',3'-Cyclic UMP 3'-nucleotidohydrolase, EC 3.1.4.16
   H2O + 2',3'-Cyclic UMP -> 3'-UMP  (cytosol)

32. Uridine 3'-monophosphate phosphohydrolase, EC 3.1.3.6
   H2O + 3'-UMP -> Phosphate + H+ + Uridine  (cytosol)

33. ATP:uridine 5'-phosphotransferase, EC 2.7.1.48
   ATP + Uridine -> ADP + UMP  (cytosol)

34. GTP:uridine 5'-phosphotransferase, EC 2.7.1.48
   GTP + Uridine -> GDP + UMP  (cytosol)

35. ITP:uridine 5'-phosphotransferase, EC 2.7.1.48
   ITP + Uridine -> IDP + UMP  (cytosol)

36. dGTP:uridine 5'-phosphotransferase, EC 2.7.1.48
   dGTP + Uridine -> UMP + dGDP  (cytosol)

37. 2',3'-Cyclic CMP 3'-nucleotidohydrolase, EC 3.1.4.16
   H2O + 2',3'-Cyclic CMP -> 3'-CMP  (cytosol)

38. Cytidine 3'-phosphate phosphohydrolase, EC 3.1.3.6
   H2O + 3'-CMP -> Phosphate + H+ + Cytidine  (cytosol)

39. ATP:cytidine 5'-phosphotransferase, EC 2.7.1.48
   ATP + Cytidine -> ADP + CMP  (cytosol)

40. GTP:cytidine 5'-phosphotransferase, EC 2.7.1.48
   GTP + Cytidine -> GDP + CMP  (cytosol)

41. ITP:cytidine 5'-phosphotransferase, EC 2.7.1.48
   ITP + Cytidine -> CMP + IDP  (cytosol)

42. Cytidine aminohydrolase, EC 3.5.4.5
   H2O + H+ + Cytidine -> NH3 + Uridine  (cytosol)

43. dGTP:cytidine 5'-phosphotransferase, EC 2.7.1.48
   dGTP + Cytidine -> CMP + dGDP  (cytosol)

44. TRDR, EC 1.6.4.5, 1.8.1.9
   NADP + trdrd -> NADPH + H+ + trdox  (cytosol)

45. 2'-Deoxyuridine 5'-diphosphate:oxidized-thioredoxin, EC 1.17.4.1
   UDP + trdrd -> H2O + dUDP + trdox  (cytosol)